One subsystem of 471189.9 (emmamglass/ProbioticsAndWomensHealth), a genome-scale metabolic model of Gordonibacter pamelaeae: 5 reactions and 6 genes.
The model file names no subsystems; reactions are grouped by the subsystem or pathway that their identifiers have in BiGG, VMH, KEGG or MetaCyc, so a group may be only a fragment of its pathway.
The model names genes by KEGG entries, such as pecq:AD017_30410. These are probably homologs, not this organism's own genes.

1. Benzoyl phosphate phosphohydrolase, EC 3.6.1.7
   Benzoyl phosphate + H2O → Benzoate + Phosphate + H+  (cytosol)
   Genes: pecq:AD017_30410

2. Acylamide aminohydrolase, EC 3.5.1.4
   Benzamide + H2O → NH3 + Benzoate  (cytosol)
   Genes: lagg:B0E33_10030 or gpa:GPA_11950

3. 5-carboxyvanillate 5-carboxy-lyase (vanillate-forming)
   4-Hydroxy-5-methoxy-1,3-benzenedicarboxylate + H+ → CO2 + Vanillate  (cytosol)
   Genes: sphi:TS85_05590

4. vanillate:oxygen oxidoreductase (demethylating), EC 1.14.13.82
   Vanillate + NADH + O2 + H+ → Protocatechuate + H2O + NAD + Formaldehyde  (cytosol)
   Genes: mmas:MYMAC_003385

5. vanillin:NAD oxidoreductase, EC 1.2.1.67
   Vanillin + H2O + NAD ⇌ NADH + 2 H+ + Vanillate  (cytosol)
   Genes: phr:C6569_00880

Genes: pecq:AD017_30410, lagg:B0E33_10030, gpa:GPA_11950, mmas:MYMAC_003385, sphi:TS85_05590, phr:C6569_00880

Subsystem: Aminobenzoate degradation